Membrane Lipid Metabolism in an organism or community that the file does not name
Subsystem of SRR9206372.asm1 (Gibbons-Lab/2021_microbiome_course_data), a genome-scale metabolic model of an organism or community that the file does not name. It holds 13 reactions and 9 genes.
The model file names no subsystems; reactions are grouped by the subsystem or pathway that their identifiers have in BiGG, VMH, KEGG or MetaCyc, so a group may be only a fragment of its pathway.

1. Acetyl-CoA C-acyltransferase (hexanoyl-CoA) (r) (ACACT3r), EC 2.3.1.9
   Acetyl-CoA + Hexanoyl-CoA (n-C6:0CoA) <=> 3-Oxooctanoyl-CoA + CoA  (cytosol)
   MetaNetX MNXR95197

2. Acetyl-CoA carboxylase (ACCOAC), EC 6.4.1.2
   Acetyl-CoA + ATP + Bicarbonate => ADP + H+ + Malonyl CoA + Phosphate  (cytosol)
   Genes: k141_24_102 or k141_24_104 or k141_24_39 or (k141_24_102 and k141_43_326)
   Rhea 11308, 11309; KEGG R00742; MetaNetX MNXR95219

3. Malonyl-CoA-ACP transacylase (MCOATA), EC 2.3.1.-, 2.3.1.0, 2.3.1.39, 2.3.1.85, 2.3.1.86
   Acyl carrier protein + Malonyl CoA <=> CoA + Malonyl-[acyl-carrier protein]  (cytosol)
   Genes: k141_30_128 or (k141_2_21 and k141_30_128)
   KEGG R01626; MetaNetX MNXR101421

4. Acyl-CoA dehydrogenase (hexanoyl-CoA) (ACOAD2f), EC 1.3.99.3
   FAD + Hexanoyl-CoA (n-C6:0CoA) <=> FADH2 + Trans-Hex-2-enoyl-CoA  (cytosol)
   Genes: k141_24_154
   MetaNetX MNXR95303

5. Acyl-CoA dehydrogenase (octanoyl-CoA) (ACOAD3f), EC 1.3.3.6, 1.3.8.7, 1.3.8.8, 1.3.99.-, 1.3.99.3
   FAD + Octanoyl-CoA (n-C8:0CoA) <=> FADH2 + Trans-Oct-2-enoyl-CoA  (cytosol)
   Genes: k141_24_154
   Rhea 30943, 30944; KEGG R03777; MetaNetX MNXR95304

6. Acyl-CoA dehydrogenase (decanoyl-CoA) (ACOAD4f), EC 1.3.99.3
   Decanoyl-CoA (n-C10:0CoA) + FAD <=> Trans-Dec-2-enoyl-CoA + FADH2  (cytosol)
   Genes: k141_24_154
   MetaNetX MNXR95298

7. Acyl-CoA dehydrogenase (dodecanoyl-CoA) (ACOAD5f), EC 1.3.3.6, 1.3.8.7, 1.3.8.8, 1.3.99.-, 1.3.99.3
   Dodecanoyl-CoA (n-C12:0CoA) + FAD <=> Trans-Dodec-2-enoyl-CoA + FADH2  (cytosol)
   Genes: k141_24_154
   Rhea 31039, 31040; KEGG R03857; MetaNetX MNXR95299

8. Acyl-CoA dehydrogenase (tetradecanoyl-CoA) (ACOAD6f), EC 1.3.3.6, 1.3.8.7, 1.3.8.8, 1.3.8.9, 1.3.99.-, 1.3.99.3
   FAD + Tetradecanoyl-CoA (n-C14:0CoA) <=> FADH2 + Trans-Tetradec-2-enoyl-CoA  (cytosol)
   Genes: k141_24_154
   Rhea 28358, 28359; KEGG R03990; MetaNetX MNXR95300

9. 3-cis-2-trans-enoyl-CoA isomerase (CTECOAI6), EC 5.3.3.8
   Tetradecenoyl-CoA (n-C14:1CoA) <=> Trans-Tetradec-2-enoyl-CoA  (cytosol)
   MetaNetX MNXR96940

10. Acyl-CoA dehydrogenase (hexadecanoyl-CoA) (ACOAD7f), EC 1.3.3.6, 1.3.8.7, 1.3.8.8, 1.3.8.9, 1.3.99.-, 1.3.99.3
   FAD + Palmitoyl-CoA (n-C16:0CoA) <=> FADH2 + Trans-Hexadec-2-enoyl-CoA  (cytosol)
   Genes: k141_24_154
   Rhea 30747, 30748; KEGG R01279; MetaNetX MNXR95301

11. Acyl-CoA dehydrogenase (octadecanoyl-CoA) (ACOAD8f)
   FAD + Stearoyl-CoA (n-C18:0CoA) <=> FADH2 + Trans-Octadec-2-enoyl-CoA  (cytosol)
   Genes: k141_24_154
   Rhea 40843, 40844; MetaNetX MNXR95317

12. Acyl-CoA dehydrogenase (butanoyl-CoA) (ACOAD1f), EC 1.3.3.6, 1.3.8.1, 1.3.8.7, 1.3.99.-, 1.3.99.3
   Butanoyl-CoA + FAD => Crotonoyl-CoA + FADH2  (cytosol)
   Genes: k141_24_154
   Rhea 24004, 24005; KEGG R01175; MetaNetX MNXR95302

13. Acyl-CoA dehydrogenase (butanoyl-CoA) (ACOAD1fr)
   Crotonoyl-CoA + FADH2 => Butanoyl-CoA + FAD  (cytosol)
   Genes: k141_24_154 or k141_24_155 or k141_24_156